Bacillus_sp._bc15 (ranjanpornl/smetana_tests): Lipids
Organism: Bacillus sp. bc15
7 reactions and 7 genes.
The model file names no subsystems; reactions are grouped by the subsystem or pathway that their identifiers have in BiGG, VMH, KEGG or MetaCyc, so a group may be only a fragment of its pathway.

reaction | equation | compartment | EC | gene rule | PMID
ACACT5r_1: Acetyl CoA C acyltransferase  decanoyl CoA | Acetyl-CoA + Decanoyl CoA <=> 3-Oxododecanoyl-CoA + CoA | cytosol | 2.3.1.16 | BUA87_RS22435 | -
ACACT6r_1: Acetyl CoA C acyltransferase  dodecanoyl CoA | Acetyl-CoA + Dodecanoyl CoA n C120CoA <=> 3-Oxotetradecanoyl-CoA + CoA | cytosol | - | BUA87_RS22435 | -
ACOAD4_1: Acyl CoA dehydrogenase  decanoyl CoA | Decanoyl CoA + NAD+ <=> Trans-Dec-2-enoyl-CoA + H+ + NADH | cytosol | 1.3.99.3 | BUA87_RS14745 or BUA87_RS14750 | -
ACOAD5_1: Acyl CoA dehydrogenase  dodecanoyl CoA | Dodecanoyl CoA n C120CoA + NAD+ <=> H+ + NADH + Trans Dodec 2 enoyl CoA | cytosol | - | BUA87_RS14745 or BUA87_RS14750 | -
ECOAH5_1: 3 hydroxyacyl CoA dehydratase  3 hydroxydodecanoyl CoA | (S)-3-Hydroxydodecanoyl-CoA <=> H2O + Trans Dodec 2 enoyl CoA | cytosol | 4.2.1.17, 4.2.1.74 | BUA87_RS04005 or BUA87_RS18495 | -
HACD1_1: 3 hydroxyacyl CoA dehydrogenase  acetoacetyl CoA | Acetoacetyl-CoA + H+ + NADH <=> S 3 Hydroxybutyryl CoA + NAD+ | cytosol | 1.1.1.35 | BUA87_RS14755 or BUA87_RS22440 | -
ECOAH1_1: 3 hydroxyacyl CoA dehydratase  3 hydroxybutanoyl CoA | S 3 Hydroxybutyryl CoA <=> Crotonoyl-CoA + H2O | cytosol | 4.2.1.150, 4.2.1.17, 4.2.1.55 | BUA87_RS04005 or BUA87_RS18495 | -

Genes: BUA87_RS22435, BUA87_RS14745, BUA87_RS14750, BUA87_RS04005, BUA87_RS18495, BUA87_RS14755, BUA87_RS22440